Glycine and Serine Metabolism in an organism or community that the file does not name
Subsystem of SRR9206510.asm1 (Gibbons-Lab/2021_microbiome_course_data), a genome-scale metabolic model of an organism or community that the file does not name. It holds 16 reactions and 21 genes.
The model file names no subsystems; reactions are grouped by the subsystem or pathway that their identifiers have in BiGG, VMH, KEGG or MetaCyc, so a group may be only a fragment of its pathway.

1. 4-hydroxy-L-threonine aldolase (4HTHRA)
   4-Hydroxy-L-threonine <-> Glycolaldehyde + Glycine  (cytosol)

2. Glycine hydroxymethyltransferase, reversible (GHMT2r), EC 2.1.2.1
   L-Serine + 5,6,7,8-Tetrahydrofolate <-> Glycine + H2O + 5,10-Methylenetetrahydrofolate  (cytosol)
   Genes: k141_93_43

3. Glycine C-acetyltransferase (GLYAT), EC 2.3.1.29, 2.3.1.37
   Acetyl-CoA + Glycine <-> L-2-Amino-3-oxobutanoate + CoA  (cytosol)
   Genes: k141_87_15

4. (S)-alpha-hydroxyglutarate dehydrogenase (AHGDx), EC 1.1.1.272, 1.1.1.399
   (S)-2-Hydroxyglutarate + NAD+ <-> 2-Oxoglutarate + H+ + NADH  (cytosol)
   Genes: k141_37_21

5. D-serine dehydrogenase (DSERDHr)
   NADP+ + D-Serine <-> 2-Aminomalonate semialdehyde + H+ + NADPH  (cytosol)
   Genes: k141_132_9

6. L-serine dehydrogenase (LSERDHr), EC 1.1.1.276
   NADP+ + L-Serine <-> 2-Aminomalonate semialdehyde + H+ + NADPH  (cytosol)
   Genes: k141_132_9

7. Glycerate kinase (GLYCK2), EC 2.7.1.165, 2.7.1.31
   ATP + (R)-Glycerate -> D-Glycerate 2-phosphate + ADP + H+  (cytosol)
   Genes: k141_163_56

8. Homoserine dehydrogenase  NADH   irreversible (HSDxi), EC 1.1.1.3
   L-Aspartate 4-semialdehyde + H+ + NADH -> L-Homoserine + NAD+  (cytosol)
   Genes: k141_180_42

9. Phosphoglycerate dehydrogenase (PGCD), EC 1.1.1.95
   3-Phospho-D-glycerate + NAD+ -> 3-Phosphohydroxypyruvate + H+ + NADH  (cytosol)
   Genes: k141_182_70 or k141_37_21 or k141_43_89 or k141_72_30 or (k141_182_70 and k141_37_21)

10. Phosphoserine transaminase (PSERT), EC 2.6.1.52
   3-Phosphohydroxypyruvate + L-Glutamate -> 2-Oxoglutarate + O-Phospho-L-serine  (cytosol)
   Genes: k141_117_44 or k141_43_90

11. Phosphoserine phosphatase (L-serine) (PSP_L), EC 3.1.3.3
   H2O + O-Phospho-L-serine -> Phosphate + L-Serine  (cytosol)
   Genes: k141_136_44 or (k141_136_44 and k141_89_30)

12. L-serine deaminase (SERD_L), EC 4.3.1.15, 4.3.1.17, 4.3.1.19
   L-Serine -> Ammonium + Pyruvate  (cytosol)
   Genes: k141_146_22 or k141_3_34

13. Phospho-L-serine phosphatase (periplasmic) (PSP_Lpp), EC 3.1.3.3
   H2O + O-Phospho-L-serine -> Phosphate + L-Serine  (periplasm)
   Genes: k141_62_12

14. Sarcosine oxidase (SARCOX), EC 1.5.3.1
   H2O + O2 + Sarcosine -> Formaldehyde + Glycine + Hydrogen peroxide  (cytosol)
   Genes: k141_188_24

15. D-serine deaminase (SERD_D), EC 4.3.1.18
   D-Serine -> Ammonium + Pyruvate  (cytosol)
   Genes: k141_146_22

16. L-threonine dehydrogenase (THRD), EC 1.1.1.103
   NAD+ + L-Threonine -> L-2-Amino-3-oxobutanoate + H+ + NADH  (cytosol)
   Genes: k141_164_55 or k141_188_20 or k141_60_37 or k141_87_14

Genes: k141_37_21, k141_132_9, k141_93_43, k141_87_15, k141_163_56, k141_180_42, k141_182_70, k141_43_89, k141_72_30, k141_117_44, k141_43_90, k141_136_44, k141_89_30, k141_62_12, k141_188_24, k141_146_22, k141_3_34, k141_164_55, k141_188_20, k141_60_37, k141_87_14